Retinol metabolism in Lactobacillus iners
Subsystem of Lactobacillus iners LEAF 2062A-h1 (Tjmoutinho/Lactobacillus), a genome-scale metabolic model of Lactobacillus iners. It holds 4 reactions and 2 genes.
The model file names no subsystems; reactions are grouped by the subsystem or pathway that their identifiers have in BiGG, VMH, KEGG or MetaCyc, so a group may be only a fragment of its pathway.

- Palmitoyl-CoA + Retinol ⇌ CoA + Retinol palmitate in the cytosol. Palmitoyl-CoA:retinol O-acyltransferase (EC 2.3.1.76), encoded by 879303_._3_._peg_._105.
- Retinol + Acyl-CoA ⇌ CoA + H+ + Retinyl ester in the cytosol. Acyl-CoA:retinol O-acyltransferase (EC 2.3.1.76), encoded by 879303_._3_._peg_._105.
- NAD + Retinol ⇌ NADH + H+ + Retinal in the cytosol. Retinol:NAD+ oxidoreductase (EC 1.1.1.1, 1.1.1.105), encoded by 879303_._3_._peg_._93.
- Palmitoyl-CoA + 11-cis-Retinol ⇌ CoA + 11-cis-Retinyl palmitate in the cytosol. Palmitoyl-CoA:retinol O-acyltransferase (EC 2.3.1.76), encoded by 879303_._3_._peg_._105.

Genes: 879303_._3_._peg_._105, 879303_._3_._peg_._93